Aflatoxin biosynthesis in Saccharomyces cerevisiae S288C
Subsystem of The Consensus Genome-Scale Metabolic Model of Yeast (hongzhonglu/Unified_Yeast_GEMs_Database), a genome-scale metabolic model of Saccharomyces cerevisiae S288C. It holds 17 reactions and 39 genes.

- NAD + (1'S,5'S)-5'-hydroxyaverantin => H+ + NADH + (S)-5'-oxoaverantin in the cytoplasm. "(1'S,5'S)-hydroxyaverantin:D+ oxidoreductase" (EC 1.1.1.352), encoded by Stagonospora_nodorum@Seq_2064. KEGG R10310; MetaNetX MNXR113666.
- H+ + (S)-5'-oxoaverantin => H2O + (1'S,5'S)-averufin in the cytoplasm. "5'-oxoaverantin hydro-lyase [(1'S,5'S)-averufin forming]" (EC 4.2.1.142), encoded by Stagonospora_nodorum@Seq_8981 or Stagonospora_nodorum@Seq_1965 or Aspergillus_nidulans@Seq_8535 or Aspergillus_nidulans@Seq_2334. KEGG R10475; MetaNetX MNXR113813.
- NADPH + oxygen + (1'S,5'S)-averufin => H2O + NADP(+) + 1'-hydroxyversicolorone in the cytoplasm. MNXR113814, encoded by Aspergillus_nidulans@Seq_1570. KEGG R10476; MetaNetX MNXR113814.
- NADP(+) + (3S)-versiconol acetate => H+ + NADPH + (2S,3S)-versiconal hemiacetal acetate in the cytoplasm. versiconol-acetate:DP+ oxidoreductase (EC 1.1.1.353), encoded by yHMPu5000034673_Blastobotrys_nivea@Seq_1414. KEGG R10399; MetaNetX MNXR113741.
- H2O + (2S,3S)-versiconal hemiacetal acetate => acetate + H+ + (2S-3S)-versiconal hemiacetal in the cytoplasm. versiconal-hemiacetal-acetate O-acetylhydrolase (EC 3.1.1.94), encoded by yHMPu5000034669_Blastobotrys_raffinofermentans@Seq_6215. KEGG R10401; MetaNetX MNXR113743.
- H+ + NADPH + (2S-3S)-versiconal hemiacetal => NADP(+) + (S)-versiconol in the cytoplasm. versiconol:DP+ oxidoreductase (EC 1.1.1.353), encoded by yHMPu5000034673_Blastobotrys_nivea@Seq_1414. KEGG R10400; MetaNetX MNXR113742.
- H2O + NADP(+) + (1'S,5'S)-5'-hydroxyaverantin => H+ + NADPH + oxygen + (1'S)-averantin in the cytoplasm. "(1'S)-averantin,[reduced DPH---hemoprotein reductase]:oxygen oxidoreductase (5'-hydroxylating)" (EC 1.14.13.174), encoded by Stagonospora_nodorum@Seq_5263 or Aspergillus_nidulans@Seq_8064 or Fusarium_graminearum@Seq_7137 or Botrytis_cinerea@Seq_6751 or Fusarium_graminearum@Seq_8792 or Aspergillus_nidulans@Seq_2608 or Stagonospora_nodorum@Seq_159 or Aspergillus_nidulans@Seq_175 or Stagonospora_nodorum@Seq_162 or Stagonospora_nodorum@Seq_536 or Botrytis_cinerea@Seq_9681 or Botrytis_cinerea@Seq_13280 or Stagonospora_nodorum@Seq_2787 or Stagonospora_nodorum@Seq_3009 or Sclerotinia_sclerotiorum@Seq_1961 or Sclerotinia_sclerotiorum@Seq_7164 or Botrytis_cinerea@Seq_13931 or Stagonospora_nodorum@Seq_7610 or Stagonospora_nodorum@Seq_11083 or Stagonospora_nodorum@Seq_8957. KEGG R10317; MetaNetX MNXR113673.
- H2O + NADP(+) + (1'S,5'R)-5'-hydroxyaverantin => 2 H+ + NADPH + oxygen + (1'S)-averantin in the cytoplasm. "(1'S)-averantin,[reduced DPH---hemoprotein reductase]:oxygen oxidoreductase (5'-hydroxylating)" (EC 1.14.13.174), encoded by Stagonospora_nodorum@Seq_5263 or Aspergillus_nidulans@Seq_8064 or Fusarium_graminearum@Seq_7137 or Botrytis_cinerea@Seq_6751 or Fusarium_graminearum@Seq_8792 or Aspergillus_nidulans@Seq_2608 or Stagonospora_nodorum@Seq_159 or Aspergillus_nidulans@Seq_175 or Stagonospora_nodorum@Seq_162 or Stagonospora_nodorum@Seq_536 or Botrytis_cinerea@Seq_9681 or Botrytis_cinerea@Seq_13280 or Stagonospora_nodorum@Seq_2787 or Stagonospora_nodorum@Seq_3009 or Sclerotinia_sclerotiorum@Seq_1961 or Sclerotinia_sclerotiorum@Seq_7164 or Botrytis_cinerea@Seq_13931 or Stagonospora_nodorum@Seq_7610 or Stagonospora_nodorum@Seq_11083 or Stagonospora_nodorum@Seq_8957. KEGG R10318; MetaNetX MNXR113674.
- (2S-3S)-versiconal hemiacetal => H2O + versicolorin B in the cytoplasm. versiconal hydro-lyase (versicolorin-B forming) (EC 4.2.1.143), encoded by Stagonospora_nodorum@Seq_8981 or Stagonospora_nodorum@Seq_1965 or Aspergillus_nidulans@Seq_8535 or Aspergillus_nidulans@Seq_2334 or Botrytis_cinerea@Seq_12408. KEGG R10402; MetaNetX MNXR113744.
- H+ + NADPH + 1'-hydroxyversicolorone => NADP(+) + (2S)-versicolorone in the cytoplasm. versicolorone:DP+ oxidoreductase (EC 1.1.1.353), encoded by yHMPu5000034673_Blastobotrys_nivea@Seq_1414. KEGG R09756; MetaNetX MNXR113163.
- H+ + NADPH + oxygen + (2S)-versicolorone => H2O + NADP(+) + (3S)-versiconol acetate in the cytoplasm. RXN-9492.c, encoded by Stagonospora_nodorum@Seq_3250 or Stagonospora_nodorum@Seq_2438 or yHMPu5000035261_Candida_ponderosae@Seq_2354 or yHMPu5000035261_Candida_ponderosae@Seq_6344. KEGG R10478; MetaNetX MNXR113816.
- H2O + (3S)-versiconol acetate => acetate + H+ + (S)-versiconol in the cytoplasm. versiconol acetate O-acetylhydrolase (EC 3.1.1.94), encoded by yHMPu5000034669_Blastobotrys_raffinofermentans@Seq_6215. KEGG R10398; MetaNetX MNXR113740.
- H+ + NADPH + oxygen + 1'-hydroxyversicolorone => H2O + NADP(+) + (2S,3S)-versiconal hemiacetal acetate in the cytoplasm. RXN-9487.c, encoded by Stagonospora_nodorum@Seq_3250 or Stagonospora_nodorum@Seq_2438 or yHMPu5000035261_Candida_ponderosae@Seq_2354 or yHMPu5000035261_Candida_ponderosae@Seq_6344. KEGG R10477; MetaNetX MNXR113815.
- NAD + (1'S,5'R)-5'-hydroxyaverantin => 2 H+ + NADH + (S)-5'-oxoaverantin in the cytoplasm. "(1'S,5'R)-hydroxyaverantin:D+ oxidoreductase" (EC 1.1.1.352), encoded by Stagonospora_nodorum@Seq_2064. KEGG R10311; MetaNetX MNXR113667.
- S-adenosyl-L-methionine + sterigmatocystin => H+ + S-adenosyl-L-homocysteine + 8-O-methylsterigmatocystin in the cytoplasm. S-adenosyl-L-methionine:sterigmatocystin 8-O-methyltransferase (EC 2.1.1.110), encoded by Aspergillus_nidulans@Seq_138. KEGG R03111; MetaNetX MNXR107954.
- 2 H+ + 2 NADPH + 2 oxygen + 8-O-methylsterigmatocystin => carbon dioxide + H2O + 2 NADP(+) + methanol + aflatoxin B1 in the cytoplasm. "8-O-methylsterigmatocystin,[reduced DPH---hemoprotein reductase]:oxygen oxidoreductase (aflatoxin-B forming)" (EC 1.14.13.175), encoded by Fusarium_graminearum@Seq_3536 or Arthrobotrys_oligospora@Seq_8175 or Fusarium_graminearum@Seq_5397 or Fusarium_graminearum@Seq_3909 or Stagonospora_nodorum@Seq_783. KEGG R10319; MetaNetX MNXR113675.
- S-adenosyl-L-methionine + dihydrosterigmatocystin => H+ + S-adenosyl-L-homocysteine + 8-O-methyldihydrosterigmatocystin in the cytoplasm. S-adenosyl-L-methionine:dihydrosterigmatocystin 8-O-methyltransferase (EC 2.1.1.110), encoded by Aspergillus_nidulans@Seq_138. KEGG R10307; MetaNetX MNXR113663.

Genes: yHMPu5000034673_Blastobotrys_nivea@Seq_1414, Stagonospora_nodorum@Seq_2064, Stagonospora_nodorum@Seq_5263, Aspergillus_nidulans@Seq_8064, Fusarium_graminearum@Seq_7137, Botrytis_cinerea@Seq_6751, Fusarium_graminearum@Seq_8792, Aspergillus_nidulans@Seq_2608, Stagonospora_nodorum@Seq_159, Aspergillus_nidulans@Seq_175, Stagonospora_nodorum@Seq_162, Stagonospora_nodorum@Seq_536, Botrytis_cinerea@Seq_9681, Botrytis_cinerea@Seq_13280, Stagonospora_nodorum@Seq_2787, Stagonospora_nodorum@Seq_3009, Sclerotinia_sclerotiorum@Seq_1961, Sclerotinia_sclerotiorum@Seq_7164, Botrytis_cinerea@Seq_13931, Stagonospora_nodorum@Seq_7610, Stagonospora_nodorum@Seq_11083, Stagonospora_nodorum@Seq_8957, Aspergillus_nidulans@Seq_138, Fusarium_graminearum@Seq_3536, Arthrobotrys_oligospora@Seq_8175, Fusarium_graminearum@Seq_5397, Fusarium_graminearum@Seq_3909, Stagonospora_nodorum@Seq_783, yHMPu5000034669_Blastobotrys_raffinofermentans@Seq_6215, Stagonospora_nodorum@Seq_8981, Stagonospora_nodorum@Seq_1965, Aspergillus_nidulans@Seq_8535, Aspergillus_nidulans@Seq_2334, Botrytis_cinerea@Seq_12408, Stagonospora_nodorum@Seq_3250, Stagonospora_nodorum@Seq_2438, yHMPu5000035261_Candida_ponderosae@Seq_2354, yHMPu5000035261_Candida_ponderosae@Seq_6344, Aspergillus_nidulans@Seq_1570